EMBL GEMs Streptococcus mutans UA159, a genome-scale metabolic model of Streptococcus mutans UA159: subsystems with one or two reactions
The model file names no subsystems; reactions are grouped by the subsystem or pathway that their identifiers have in BiGG, VMH, KEGG or MetaCyc, so a group may be only a fragment of its pathway.

PHAs Metabolism
1. 3 Hydroxyacyl ACPCoA Transacylase (3HAACOAT60)
   (R)-3-Hydroxyhexanoyl-[acyl-carrier protein] + Coenzyme A <=> Acyl carrier protein + (R)-Hydroxyhexanoyl-CoA  (cytosol)
2. 3R  3 Hydroxyacyl CoANADP oxidoreductase (RHACOAR60), EC 1.1.1.36
   3-Oxohexanoyl-CoA + H+ + Nicotinamide adenine dinucleotide phosphate - reduced <=> Nicotinamide adenine dinucleotide phosphate + (R)-Hydroxyhexanoyl-CoA  (cytosol)
   Genes: NP_720765.1

Carbohydrate Metabolism
1. Acetolactate decarboxylase (ACLDC), EC 4.1.1.5
   (S)-2-Acetolactate + H+ => CO2 + R Acetoin  (cytosol)
   Genes: NP_721804.1

Fatty Acid Degradation
1. Acyl-CoA dehydrogenase (butanoyl-CoA) (ACOAD1), EC 1.3.99.2
   Crotonoyl-CoA + H+ + Nicotinamide adenine dinucleotide - reduced => Butanoyl-CoA + Nicotinamide adenine dinucleotide  (cytosol)
   Genes: NP_721360.1
2. Acyl-CoA dehydrogenase (hexanoyl-CoA) (ACOAD2), EC 1.3.1.44
   H+ + Trans-Hex-2-enoyl-CoA + Nicotinamide adenine dinucleotide - reduced => Hexanoyl-CoA (n-C6:0CoA) + Nicotinamide adenine dinucleotide  (cytosol)
   Genes: NP_721360.1

Alternate Carbon, Butanediol Metabolism
1. Acetoin dehydrogenase (ACTD2)
   Coenzyme A + Nicotinamide adenine dinucleotide + R Acetoin => Acetaldehyde + Acetyl-CoA + H+ + Nicotinamide adenine dinucleotide - reduced  (cytosol)
   Genes: NP_720603.1 and NP_721779.1 and NP_721780.1 and NP_721781.1

Pyruvate Met
1. Acylphosphatase (2) (ACYP_2), EC 3.6.1.7
   Acetyl phosphate + H2O => Acetate + H+ + Phosphate  (cytosol)
   Genes: NP_722053.1

Nucleotides
1. Adenylate kinase (d form) (ADKd)
   DAMP + DATP <=> 2 DADP  (cytosol)
   Genes: NP_722303.1
2. Adenylate kinase (CYTK2_1)
   CTP + DCMP <=> CDP + DCDP  (cytosol)

Purine metabolism (De novo)
1. Phosphoribosylaminoimidazole carboxylase  ATP dependent (AIRC1)
   5-amino-1-(5-phospho-D-ribosyl)imidazole + ATP + CO2 + H2O => 5-amino-1-(5-phospho-D-ribosyl)imidazole-4-carboxylate + ADP + 2 H+ + Phosphate  (cytosol)
   Genes: NP_720533.1 and NP_720534.1

TCA cycle
1. Pyruvate dehydrogenase (dihydrolipoamide dehydrogenase) reversible (PDHcr), EC 1.8.1.4
   Nicotinamide adenine dinucleotide + Dihydrolipoamide => H+ + Nicotinamide adenine dinucleotide - reduced + Lipoamide  (cytosol)
   Genes: NP_720603.1 or NP_721782.1
2. Oxoglutarate dehydrogenase (lipoamide) (AKGDa), EC 1.2.4.2
   2-Oxoglutarate + H+ + Lipoamide <=> CO2 + S Succinyldihydrolipoamide  (cytosol)

Redox Metabolism
1. Aldehyde dehydrogenase  formaldehyde  NAD (ALDD1), EC 1.2.1.46
   Formaldehyde + H2O + Nicotinamide adenine dinucleotide => Formate + 2 H+ + Nicotinamide adenine dinucleotide - reduced  (cytosol)
   Genes: NP_722179.1

Phenylalanine, tyrosine and tryptophan biosynthesis
1. Anthranilate synthase 2 (ANS2), EC 4.1.3.27
   Chorismate + Ammonium => Anthranilate + H+ + H2O + Pyruvate  (cytosol)
   Genes: NP_720969.1 and NP_720970.1

Sulfur metabolism
1. Adenosine 5'-phosphosulfate reductase; (APSR), EC 1.8.4.10
   Adenosine 5'-phosphosulfate + Reduced thioredoxin => AMP + 2 H+ + Sulfite + Oxidized thioredoxin  (cytosol)

Alternate Carbon and Nitrogen source, Amines and Polyamines Metabolism
1. Betaine-aldehyde dehydrogenase (BETALDHy), EC 1.2.1.8
   Betaine aldehyde + H2O + Nicotinamide adenine dinucleotide phosphate => Glycine betaine + 2 H+ + Nicotinamide adenine dinucleotide phosphate - reduced  (cytosol)

Glycine, serine and threonine metabolism
1. Betaine-homocysteine S-methyltransferase (BHMT), EC 2.1.1.5
   Glycine betaine + L-Homocysteine => L-Methionine + N,N-Dimethylglycine  (cytosol)
2. DMGDH
   Flavin adenine dinucleotide oxidized + H2O + N,N-Dimethylglycine <=> Flavin adenine dinucleotide reduced + Formaldehyde + Sarcosine  (cytosol)

Nitrogen metabolism
1. Carbamate kinase (CBMKr), EC 2.7.2.2
   ATP + CO2 + Ammonium <=> ADP + Carbamoyl phosphate + 2 H+  (cytosol)
   Genes: NP_720728.1

Other Amino Acid Metabolism
1. Choline dehydrogenase (CHOLD), EC 1.1.1.1
   Choline + Nicotinamide adenine dinucleotide => Betaine aldehyde + H+ + Nicotinamide adenine dinucleotide - reduced  (cytosol)
   Genes: NP_720618.1
2. D amino acid oxidase (DALAOX), EC 1.4.3.3
   D-Alanine + H2O + O2 => Hydrogen peroxide + Ammonium + Pyruvate  (cytosol)
   Genes: NP_721814.1

Polyprenyl Metabolism
1. Decaprenyl synthase (DPPS), EC 2.5.1.91
   Farnesyl diphosphate + 7 Isopentenyl diphosphate => 7 Diphosphate + All trans Decaprenyl diphosphate  (cytosol)
2. Undecaprenyl-diphosphate synthase (UDPDPS)
   Isopentenyl diphosphate + All trans Decaprenyl diphosphate => Diphosphate + Undecaprenyl diphosphate  (cytosol)
   Genes: NP_722107.1

Energy Metabolism
1. Menaquinone:FAD oxidoreductase (FADMQOR)
   Flavin adenine dinucleotide reduced + Menaquinone 8 => Flavin adenine dinucleotide oxidized + Menaquinol 8  (cytosol)
2. Quinon:iron(III) oxidoreductase (FERIRDe)
   2 Fe3+ [extracellular space] + Ubiquinol [cytosol] => 2 Fe2+ [extracellular space] + 2 H+ [extracellular space] + Ubiquinone [cytosol]

Fatty Acid Metabolism
1. FAS200
   3 H+ + Malonyl-CoA + 2 Nicotinamide adenine dinucleotide phosphate - reduced + Octadecanoate (n-C18:0) => CO2 + Coenzyme A + H2O + 2 Nicotinamide adenine dinucleotide phosphate + Arachidic acid  (cytosol)
2. PLCD
   H2O + Phosphatidyl 1D myo inositol => 1,2-Diacyl-sn-glycerol (dihexadecanoyl, n-C16:0) + H+ + 1D-myo-Inositol 1-phosphate  (cytosol)

Fructose and mannose metabolism
1. D Fructose 1 phosphate D glyceraldehyde 3 phosphate lyase (FBA2), EC 4.1.2.13
   D-Fructose 1-phosphate <=> Dihydroxyacetone phosphate + D-Glyceraldehyde  (cytosol)
   Genes: NP_720575.1
2. D sorbitol dehydrogenase  D fructose producing (SBTD_D2), EC 1.1.1.15
   Nicotinamide adenine dinucleotide + D-Sorbitol => D-Fructose + H+ + Nicotinamide adenine dinucleotide - reduced  (cytosol)
   Genes: NP_722179.1

Methane metabolism
1. Formate dehydrogenase (FDH), EC 1.2.1.2
   Formate + Nicotinamide adenine dinucleotide => CO2 + Nicotinamide adenine dinucleotide - reduced  (cytosol)

Glyoxylate and dicarboxylate metabolism
1. Glycine oxidase (GLYO1), EC 1.4.3.19, 1.4.3.3
   Glycine + H2O + O2 => Glyoxylate + Hydrogen peroxide + Ammonium  (cytosol)
   Genes: NP_721814.1
2. Glyoxylate oxidase (GLXO1)
   Glyoxylate + H2O + Nicotinamide adenine dinucleotide => 2 H+ + Nicotinamide adenine dinucleotide - reduced + Oxalate  (cytosol)

Glycerolipid metabolism
1. D-Glyceraldehyde dehydrogenase (GLYALDDr), EC 1.2.1.3
   D-Glyceraldehyde + H2O + Nicotinamide adenine dinucleotide => (R)-Glycerate + 2 H+ + Nicotinamide adenine dinucleotide - reduced  (cytosol)

Glyoxylate Metabolism
1. Glycerate kinase (GLYCK), EC 2.7.1.31
   ATP + (R)-Glycerate => 3-Phospho-D-glycerate + ADP + H+  (cytosol)
   Genes: NP_721628.1

Calvin cycle/Pentose phosphate pathway
1. Glyoxalase I; Ni-dependent (GLYOX_1), EC 4.4.1.5
   (R)-S-Lactoylglutathione <=> Reduced glutathione + Methylglyoxal  (cytosol)
   Genes: NP_721939.1

Starch and sucrose metabolism
1. Alpha glucosidase (MALT), EC 3.2.1.20
   H2O + Maltose => 2 D-Glucose  (cytosol)
   Genes: NP_721292.1 or NP_721905.1

Nicotinate and nicotinamide metabolism
1. NAPRTase (NAPRT), EC 2.4.2.11
   H+ + Nicotinate + 5-Phospho-alpha-D-ribose 1-diphosphate => Nicotinate D-ribonucleotide + Diphosphate  (cytosol)
   Genes: NP_720907.1

Biomass and maintenance functions
1. Nucleoside-triphosphatase (ATP) (NTP1), EC 3.6.4.9
   ATP + H2O => ADP + H+ + Phosphate  (cytosol)
   Genes: NP_720500.1 or NP_720561.1 or NP_720803.1
2. ATP maintenance requirement (ATPM), EC 3.6.1.15, 3.6.1.3, 3.6.1.5
   ATP + H2O => ADP + H+ + Phosphate  (cytosol)
   Genes: none (spontaneous)

Nitrite metabolism
1. NTRARz
   Nitrate + Reduced thioredoxin => H2O + Nitrite + Oxidized thioredoxin  (cytosol)
   Genes: NP_721178.1

Amino Acid Metabolism
1. Pyridoxal-5-phosphate synthase (PLPS)
   Glyceraldehyde 3-phosphate + L-Glutamine + Alpha-D-Ribose 5-phosphate => L-Glutamate + H+ + 3 H2O + Phosphate + Pyridoxal 5'-phosphate  (cytosol)
2. Ornithine transacetylase (ORNTAC), EC 2.3.1.35
   N2-Acetyl-L-ornithine + L-Glutamate <=> N-Acetyl-L-glutamate + Ornithine  (cytosol)
   Genes: NP_720605.1 or NP_721092.1

Photorespiration/Glyoxylate Degredation
1. Oxalate decarboxylase (OXADC), EC 4.1.1.2
   H+ + Oxalate => CO2 + Formate  (cytosol)
   Genes: NP_720612.1

Gluconeogenesis
1. Pyruvate dehydrogenase (lipoamide) (PDHa), EC 1.2.4.1
   H+ + Pyruvate + Lipoamide => CO2 + S-Acetyldihydrolipoamide  (cytosol)
   Genes: NP_721782.1
2. Pyruvate dehydrogenase (dihydrolipoamide) reversible (PDHbr), EC 2.3.1.12
   Coenzyme A + S-Acetyldihydrolipoamide <=> Acetyl-CoA + Dihydrolipoamide  (cytosol)

Propanoate metabolism
1. Propionyl-CoA carboxylase (PPCOAC), EC 6.4.1.3
   ATP + Bicarbonate + Propanoyl-CoA => ADP + H+ + (S)-Methylmalonyl-CoA + Phosphate  (cytosol)

Starch metabolism
1. Pullulane hydrolysis by alpha-1,6 pullulanase and ? (PULLe)
   399 H2O + Pullulan (n=1200 repeat units, alpha-1,4 and alph-1,6 bounds) => 400 Maltotriose  (extracellular space)
   Genes: NP_721884.1

Pyridoxine Metabolism
1. Pyridoxal oxidase (PYDXO), EC 1.4.3.5
   2 Hydrogen peroxide + Pyridoxamine => 2 H2O + Ammonium + 0.5 O2 + Pyridoxal  (cytosol)

Raffinose Metabolism
1. Raffinose hydrolyzing enzyme (RAFH), EC 3.2.1.26
   H2O + Raffinose => D-Fructose + Melibiose  (cytosol)
   Genes: NP_720557.1 or NP_722159.1

Pentose and glucuronate interconversions
1. RBK Dr (RBK_Dr), EC 2.7.1.16, 2.7.1.47
   ATP + D-Ribulose => ADP + H+ + D-Ribulose 5-phosphate  (cytosol)

Oxidoreduction of electron transfer metabolites
1. Succinyl-coA reductase (NADPH) (SSCOARy), EC 1.2.1.76
   H+ + Nicotinamide adenine dinucleotide phosphate - reduced + Succinyl-CoA <=> Coenzyme A + Nicotinamide adenine dinucleotide phosphate + Succinic semialdehyde  (cytosol)
   Genes: NP_721104.1

Lipopolysaccharide biosynthesis
1. DTDP-4-dehydrorhamnose reductase (TDPDRRr), EC 1.1.1.133
   DTDP-L-rhamnose + Nicotinamide adenine dinucleotide phosphate <=> DTDP-4-dehydro-6-deoxy-L-mannose + H+ + Nicotinamide adenine dinucleotide phosphate - reduced  (cytosol)
   Genes: NP_721234.1

Cofactor and Prosthetic Group Metabolism
1. Hydrogen peroxide reductase (thioredoxin) (THIORDXi), EC 1.11.1.16
   Hydrogen peroxide + Reduced thioredoxin => 2 H2O + Oxidized thioredoxin  (cytosol)
   Genes: NP_721324.1 and NP_722180.1

Glycine, serine, alanine, and threonine metabolism
1. L-allo-Threonine Aldolase (THRA2i), EC 4.1.2.5
   L-Allo-threonine => Acetaldehyde + Glycine  (cytosol)
   Genes: NP_721474.1
2. Threonine aldolase (THRAi), EC 4.1.2.5
   L-Threonine => Acetaldehyde + Glycine  (cytosol)
   Genes: NP_721474.1

Tryptophan metabolism
1. Tryptophan transaminase (TRPTA), EC 2.6.1.27
   2-Oxoglutarate + L-Tryptophan <=> L-Glutamate + Indolepyruvate  (cytosol)
   Genes: NP_721351.1

Aminosugar metabolism
1. UDP-N-acetyl-D-glucosamine 2-epimerase (Hydrolysis) (UAG2EMA), EC 5.1.3.7
   H2O + UDP-N-acetyl-D-glucosamine => N-Acetyl-D-mannosamine + H+ + UDP  (cytosol)
   Genes: NP_721794.1